Generic genome-scale metabolic model of Homo sapiens (QuantitativeBiology/ai-hackathon-humangem): Transport reactions (part 2 of 23)
Organism: Homo sapiens
4018 reactions and 538 genes.

132. transport of AKG and cimetidine (cytosol to extracellular) (MAR09588)
   AKG [cytosol] + cimetidine [extracellular] -> AKG [extracellular] + cimetidine [cytosol]
   Genes: SLC22A7 or SLC22A8 or SLC22A6

133. Transport of Homovanillate by Oat3 (MAR11223)
   AKG [extracellular] + homovanillate [cytosol] <-> AKG [cytosol] + homovanillate [extracellular]
   Genes: SLC22A8
   Evidence: PMID 11967025, 12679720, 21865262

134. transport of AKG and dehydroepiandrosterone sulfate (cytosol to extracellular) (MAR09623)
   AKG [cytosol] + dehydroepiandrosterone sulfate [extracellular] -> AKG [extracellular] + dehydroepiandrosterone sulfate [cytosol]
   Genes: SLC22A7 or SLC22A11

135. Transport of 3-Hydroxy-Glutarate, Extracellular, Antiport (MAR11518)
   AKG [extracellular] + 3-Hydroxy-Glutarate [cytosol] <-> AKG [cytosol] + 3-Hydroxy-Glutarate [extracellular]
   Genes: SLC22A8

136. transport of AKG and estrone 3-sulfate (cytosol to extracellular) (MAR09624)
   AKG [cytosol] + estrone 3-sulfate [extracellular] -> AKG [extracellular] + estrone 3-sulfate [cytosol]
   Genes: SLC22A7 or SLC22A11

137. Transport of (S)-2-hydroxyglutarate, extracellular, antiport (2-oxoglutarate) (MAR11731)
   AKG [extracellular] + (S)-2-hydroxyglutarate [cytosol] <-> AKG [cytosol] + (S)-2-hydroxyglutarate [extracellular]
   Genes: SLC22A6
   Evidence: PMID 18365245

138. Indoxyl Sulfate Transport into the Kidney via Oat1 (Slc22A6) (MAR10464)
   AKG [cytosol] + Indoxyl Sulfate [extracellular] -> AKG [extracellular] + Indoxyl Sulfate [cytosol]
   Genes: SLC22A6
   Evidence: PMID 21476605, 21343587, 21303967

139. Transport of Glutarate, Extracellular, Antiport (MAR11734)
   AKG [extracellular] + Glutarate [cytosol] <-> AKG [cytosol] + Glutarate [extracellular]
   Genes: SLC22A8

140. Transport by Oat1/Oat3 into Extracellular Space (MAR11811)
   5-hydroxytryptophol [extracellular] + AKG [cytosol] <-> 5-hydroxytryptophol [cytosol] + AKG [extracellular]
   Genes: SLC22A8 or SLC22A6
   Evidence: PMID 14737013

141. Transport of (R)-2-hydroxyglutarate, extracellular, antiport (2-oxoglutarate) (MAR20208)
   AKG [extracellular] + (R)-2-hydroxyglutarate [cytosol] <-> AKG [cytosol] + (R)-2-hydroxyglutarate [extracellular]
   Genes: SLC22A6
   Evidence: PMID 18365245

142. Transport of (R)-2-hydroxyglutarate, sodium symport (NaDC3) (MAR20210)
   3 Na+ [extracellular] + (R)-2-hydroxyglutarate [extracellular] -> 3 Na+ [cytosol] + (R)-2-hydroxyglutarate [cytosol]
   Genes: SLC13A3
   Evidence: PMID 18365245, 21264516

143. transport of (R)-2-hydroxyglutarate and estrone 3-sulfate (cytosol to extracellular) (MAR20211)
   estrone 3-sulfate [extracellular] + (R)-2-hydroxyglutarate [cytosol] -> estrone 3-sulfate [cytosol] + (R)-2-hydroxyglutarate [extracellular]
   Genes: SLC22A11
   Evidence: PMID 18365245

144. transport of estrone 3-sulfate (cytosol to extracellular) (MAR06130)
   estrone 3-sulfate [extracellular] + glutathionyl-leukotriene C4 [cytosol] + HCO3- [cytosol] <-> estrone 3-sulfate [cytosol] + glutathionyl-leukotriene C4 [extracellular] + HCO3- [extracellular]
   Genes: SLCO1B1
   Evidence: PMID 14579113, 11076396

145. transport of estrone 3-sulfate (cytosol to extracellular) (MAR06131)
   estrone 3-sulfate [extracellular] + HCO3- [cytosol] + S-glutathionyl-2-4-dinitrobenzene [cytosol] <-> estrone 3-sulfate [cytosol] + HCO3- [extracellular] + S-glutathionyl-2-4-dinitrobenzene [extracellular]
   Genes: SLCO1B1
   Evidence: PMID 14579113, 11076396

146. transport of estrone 3-sulfate (cytosol to extracellular) (MAR06132)
   estrone 3-sulfate [extracellular] + HCO3- [cytosol] + S-glutathionyl-ethacrynic acid [cytosol] <-> estrone 3-sulfate [cytosol] + HCO3- [extracellular] + S-glutathionyl-ethacrynic acid [extracellular]
   Genes: SLCO1B1
   Evidence: PMID 14579113, 11076396

147. transport of estrone 3-sulfate (cytosol to endoplasmic reticulum) (MAR07944)
   estrone 3-sulfate [cytosol] <-> estrone 3-sulfate [endoplasmic reticulum]

148. Estrone-Sulphate Transport by ABCa11 (MAR09880)
   ATP [cytosol] + estrone 3-sulfate [cytosol] + H2O [cytosol] -> ADP [cytosol] + estrone 3-sulfate [extracellular] + H+ [cytosol] + Pi [cytosol]
   Genes: ABCC11

149. transport of estrone 3-sulfate (cytosol to extracellular) (MAR06129)
   estrone 3-sulfate [extracellular] + HCO3- [cytosol] -> estrone 3-sulfate [cytosol] + HCO3- [extracellular]
   Genes: SLCO1A2 or SLCO4A1 or SLCO1B3 or SLCO1B1 or SLCO2B1 or SLCO1C1 or SLCO3A1

150. Bicarbonate Transport (HCl/ (Hcl/NaHCO3 Antiport) (MAR01525)
   chloride [cytosol] + H+ [cytosol] + HCO3- [extracellular] + Na+ [extracellular] <-> chloride [extracellular] + H+ [extracellular] + HCO3- [cytosol] + Na+ [cytosol]
   Genes: SLC4A8 or SLC4A10
   Evidence: PMID 14722772

151. Chloride Transport via Hydroxide Antiport (2:1) (MAR00126), EC 2.7.3.2
   2 chloride [extracellular] + H2O [cytosol] -> 2 chloride [cytosol] + H2O [extracellular]
   Genes: SLC26A6
   Evidence: PMID 12759755

152. transport of chloride (cytosol to extracellular) (MAR05990)
   chloride [cytosol] + K+ [cytosol] -> chloride [extracellular] + K+ [extracellular]
   Genes: SLC12A7 or SLC12A4 or SLC12A5 or SLC12A6
   Evidence: PMID 12739168, 8663127

153. Neurotransmitter:Sodium Symporter (Nss) Tcdb:2.A.22.3.3 (MAR02388), EC 2.3.1.86
   chloride [extracellular] + Na+ [extracellular] + taurine [extracellular] -> chloride [cytosol] + Na+ [cytosol] + taurine [cytosol]
   Genes: SLC6A6
   Evidence: PMID 12719981

154. Transport of 3-Ureidopropionate (MAR09459)
   3-ureidopropionate [extracellular] + chloride [extracellular] + 2 Na+ [extracellular] <-> 3-ureidopropionate [cytosol] + chloride [cytosol] + 2 Na+ [cytosol]

155. Transport of 3-Ureidopropionate (MAR09526)
   3-ureidopropionate [extracellular] + H+ [extracellular] <-> 3-ureidopropionate [cytosol] + H+ [cytosol]

156. Transport of 3-Ureidopropionate (MAR09533)
   3-ureidopropionate [extracellular] <-> 3-ureidopropionate [cytosol]

157. Betaine Transport by Bgt (MAR09873)
   betaine [extracellular] + 2 chloride [extracellular] + 3 Na+ [extracellular] <-> betaine [cytosol] + 2 chloride [cytosol] + 3 Na+ [cytosol]
   Genes: SLC6A12

158. transport of betaine (cytosol to mitochondria) (MAR08890)
   betaine [cytosol] <-> betaine [mitochondria]

159. GABA Transport by Bgt (MAR09886)
   4-aminobutyrate [extracellular] + 2 chloride [extracellular] + 3 Na+ [extracellular] <-> 4-aminobutyrate [cytosol] + 2 chloride [cytosol] + 3 Na+ [cytosol]
   Genes: SLC6A12

160. transport of 4-aminobutyrate (cytosol to mitochondria) (MAR04692)
   4-aminobutyrate [cytosol] <-> 4-aminobutyrate [mitochondria]

161. transport of 4-aminobutyrate (cytosol to extracellular) (MAR07738)
   3 4-aminobutyrate [cytosol] + ATP [cytosol] + H2O [cytosol] -> 3 4-aminobutyrate [extracellular] + ADP [cytosol] + H+ [cytosol] + Pi [cytosol]
   Genes: SLC32A1

162. transport of 4-aminobutyrate (cytosol to extracellular) (MAR04691)
   4-aminobutyrate [extracellular] + 2 Na+ [extracellular] -> 4-aminobutyrate [cytosol] + 2 Na+ [cytosol]
   Genes: SLC6A13 or SLC6A12 or SLC6A11 or SLC6A1

163. transport of 4-aminobutyrate (cytosol to nucleus) (MAR07752)
   4-aminobutyrate [cytosol] <-> 4-aminobutyrate [nucleus]

164. transport of 4-aminobutyrate (cytosol to lysosome) (MAR08355)
   4-aminobutyrate [cytosol] + H+ [cytosol] <-> 4-aminobutyrate [lysosome] + H+ [lysosome]
   Genes: SLC36A1

165. transport of 4-aminobutyrate (cytosol to extracellular) (MAR08354)
   4-aminobutyrate [extracellular] + H+ [extracellular] -> 4-aminobutyrate [cytosol] + H+ [cytosol]
   Genes: SLC36A1

166. transport of 4-aminobutyrate and chloride (cytosol to extracellular) (MAR09613)
   4-aminobutyrate [extracellular] + chloride [extracellular] + 2 Na+ [extracellular] -> 4-aminobutyrate [cytosol] + chloride [cytosol] + 2 Na+ [cytosol]
   Genes: SLC6A13 or SLC6A11 or SLC6A1

167. Malonate Transport, Antiport with Chloride (MAR10361)
   chloride [extracellular] + malonate [cytosol] <-> chloride [cytosol] + malonate [extracellular]
   Evidence: PMID 3627105

168. Transport of L-Cysteate, Taurine Transport System (MAR10379)
   chloride [extracellular] + L-cysteate [extracellular] + 2 Na+ [extracellular] <-> chloride [cytosol] + L-cysteate [cytosol] + 2 Na+ [cytosol]
   Evidence: PMID 4716833

169. 2-Methylbutyrylglycine Transport, Extracellular (MAR11450)
   2-methylbutyrylglycine [cytosol] + chloride [cytosol] + 3 Na+ [cytosol] <-> 2-methylbutyrylglycine [extracellular] + chloride [extracellular] + 3 Na+ [extracellular]
   Genes: SLC6A5
   Evidence: PMID 16899062, 2345678, 15817498, 12719981

170. transport of chloride (cytosol to extracellular) (MAR04956)
   2 chloride [extracellular] + K+ [extracellular] + Na+ [extracellular] -> 2 chloride [cytosol] + K+ [cytosol] + Na+ [cytosol]
   Genes: SLC12A2 or SLC12A1
   Evidence: PMID 12739168, 8640224

171. 3-Methyl-Crotonyl-Glycine Transport, Extracellular (MAR11453)
   3-methylcrotonoylglycine [cytosol] + chloride [cytosol] + 3 Na+ [cytosol] <-> 3-methylcrotonoylglycine [extracellular] + chloride [extracellular] + 3 Na+ [extracellular]
   Genes: SLC6A5
   Evidence: PMID 20649585, 12719981

172. transport of chloride and taurine (cytosol to extracellular) (MAR05454)
   chloride [extracellular] + 2 Na+ [extracellular] + taurine [extracellular] -> chloride [cytosol] + 2 Na+ [cytosol] + taurine [cytosol]
   Genes: SLC6A6
   Evidence: PMID 12719981

173. Isovalerylglycine Transport, Extracellular (MAR11456)
   chloride [cytosol] + isovalerylglycine [cytosol] + 3 Na+ [cytosol] <-> chloride [extracellular] + isovalerylglycine [extracellular] + 3 Na+ [extracellular]
   Evidence: PMID 20649585, 12719981

174. transport of chloride and glycine (cytosol to extracellular) (MAR05455)
   chloride [extracellular] + glycine [extracellular] + 2 Na+ [extracellular] -> chloride [cytosol] + glycine [cytosol] + 2 Na+ [cytosol]
   Genes: SLC6A9 or SLC6A14
   Evidence: PMID 12719981

175. Chloride Hydroxide Mitochondrial Transport (MAR13027)
   chloride [mitochondria] + hydroxide [cytosol] <-> chloride [cytosol] + hydroxide [mitochondria]

176. CLCFTRtm (MAR13077)
   chloride [cytosol] <-> chloride [mitochondria]

177. Transport of Glycine via Proton Symport, Reversible, Lysosomal (MAR01386), EC 2.7.1.31
   glycine [lysosome] + H+ [lysosome] <-> glycine [cytosol] + H+ [cytosol]
   Genes: SLC36A1
   Evidence: PMID 11390972, 11959859

178. transport of glycine (cytosol to peroxisome) (MAR03848)
   glycine [cytosol] <-> glycine [peroxisome]
   Genes: PXMP2
   Evidence: PMID 19352492
   Note: PXMP2 forms a non-selective pore in the peroxisomal membrane; Pxmp2-/- mice keep part of this permeability (PMID:19352492)

179. transport of glycine (cytosol to mitochondria) (MAR05124)
   glycine [cytosol] <-> glycine [mitochondria]
   Genes: SLC25A38
   Evidence: PMID 27476175

180. transport of alanine and glycine (cytosol to extracellular) (MAR05458)
   alanine [cytosol] + glycine [extracellular] <-> alanine [extracellular] + glycine [cytosol]
   Genes: SLC7A5 or SLC7A10 or SLC3A2
   Evidence: PMID 14770309, 14770310

181. transport of alanine (cytosol to extracellular) (MAR05077)
   alanine [extracellular] -> alanine [cytosol]
   Genes: (SLC7A8 and SLC3A2) or SLC7A5 or SLC36A1 or SLC7A10 or SLC7A7
   Evidence: PMID 12930836, 16288981, 911815, 10049700, 10574970, 11389679, 11557028, 11564694, 12824232, 14574404

182. L-Alanine Reversible Transport via Proton Symport, Lysosomal (MAR00066)
   alanine [lysosome] + H+ [lysosome] <-> alanine [cytosol] + H+ [cytosol]
   Genes: SLC36A1
   Evidence: PMID 11390972, 11959859

183. transport of alanine (cytosol to peroxisome) (MAR04790)
   alanine [cytosol] <-> alanine [peroxisome]
   Genes: PXMP2
   Evidence: PMID 19352492
   Note: PXMP2 forms a non-selective pore in the peroxisomal membrane; Pxmp2-/- mice keep part of this permeability (PMID:19352492)

184. transport of alanine (cytosol to mitochondria) (MAR05113)
   alanine [cytosol] <-> alanine [mitochondria]
   Genes: SFXN1
   Evidence: PMID 30442778

185. transport of alanine and glutamine (cytosol to extracellular) (MAR05473)
   alanine [cytosol] + glutamine [extracellular] <-> alanine [extracellular] + glutamine [cytosol]
   Genes: SLC7A5 or SLC7A10 or SLC3A2
   Evidence: PMID 14770309, 14770310

186. transport of alanine (cytosol to extracellular) (MAR05305)
   alanine [extracellular] + Na+ [extracellular] -> alanine [cytosol] + Na+ [cytosol]
   Genes: SLC6A15 or SLC1A5 or SLC38A1 or SLC1A4 or SLC38A2 or SLC38A4 or SLC6A19
   Evidence: PMID 12845534, 10823827, 11452978, 15632147

187. transport of alanine and serine (cytosol to extracellular) (MAR05474)
   alanine [cytosol] + serine [extracellular] <-> alanine [extracellular] + serine [cytosol]
   Genes: SLC7A5
   Evidence: PMID 14770309, 14770310

188. transport of alanine (cytosol to extracellular) (MAR05307)
   alanine [extracellular] + H+ [cytosol] + 2 Na+ [extracellular] -> alanine [cytosol] + H+ [extracellular] + 2 Na+ [cytosol]
   Genes: SLC38A5 or SLC38A3

189. transport of alanine and methionine (cytosol to extracellular) (MAR05475)
   alanine [cytosol] + methionine [extracellular] <-> alanine [extracellular] + methionine [cytosol]
   Genes: SLC7A5
   Evidence: PMID 14770309, 14770310

190. transport of alanine and tryptophan (cytosol to extracellular) (MAR05476)
   alanine [cytosol] + tryptophan [extracellular] <-> alanine [extracellular] + tryptophan [cytosol]
   Genes: SLC7A5
   Evidence: PMID 14770309, 14770310

191. transport of alanine and phenylalanine (cytosol to extracellular) (MAR05477)
   alanine [cytosol] + phenylalanine [extracellular] <-> alanine [extracellular] + phenylalanine [cytosol]
   Genes: SLC7A5
   Evidence: PMID 14770309, 14770310

192. transport of alanine and tyrosine (cytosol to extracellular) (MAR05478)
   alanine [cytosol] + tyrosine [extracellular] <-> alanine [extracellular] + tyrosine [cytosol]
   Genes: SLC7A5
   Evidence: PMID 14770309, 14770310

193. transport of alanine and cysteine (cytosol to extracellular) (MAR05479)
   alanine [cytosol] + cysteine [extracellular] <-> alanine [extracellular] + cysteine [cytosol]
   Genes: SLC7A5
   Evidence: PMID 14770309, 14770310

194. transport of alanine and leucine (cytosol to extracellular) (MAR05480)
   alanine [cytosol] + leucine [extracellular] <-> alanine [extracellular] + leucine [cytosol]
   Genes: SLC7A5
   Evidence: PMID 14770309, 14770310

195. transport of alanine and proline (cytosol to extracellular) (MAR05481)
   alanine [cytosol] + proline [extracellular] <-> alanine [extracellular] + proline [cytosol]
   Genes: SLC7A5
   Evidence: PMID 14770309, 14770310

196. transport of alanine and asparagine (cytosol to extracellular) (MAR05482)
   alanine [cytosol] + asparagine [extracellular] <-> alanine [extracellular] + asparagine [cytosol]
   Genes: SLC7A5
   Evidence: PMID 14770309, 14770310

197. transport of alanine and valine (cytosol to extracellular) (MAR05483)
   alanine [cytosol] + valine [extracellular] <-> alanine [extracellular] + valine [cytosol]
   Genes: SLC7A5
   Evidence: PMID 14770309, 14770310

198. transport of alanine and threonine (cytosol to extracellular) (MAR05484)
   alanine [cytosol] + threonine [extracellular] <-> alanine [extracellular] + threonine [cytosol]
   Genes: SLC7A5
   Evidence: PMID 14770309, 14770310

199. transport of alanine and homoserine (cytosol to extracellular) (MAR05485)
   alanine [cytosol] + homoserine [extracellular] <-> alanine [extracellular] + homoserine [cytosol]
   Genes: SLC7A5
   Evidence: PMID 14770309, 14770310

200. transport of alanine and isoleucine (cytosol to extracellular) (MAR05486)
   alanine [cytosol] + isoleucine [extracellular] <-> alanine [extracellular] + isoleucine [cytosol]
   Genes: SLC7A5
   Evidence: PMID 14770309, 14770310

201. transport of alanine and glycine (cytosol to extracellular) (MAR05602)
   alanine [extracellular] + glycine [cytosol] + Na+ [extracellular] -> alanine [cytosol] + glycine [extracellular] + Na+ [cytosol]
   Genes: SLC7A6 or SLC7A5
   Evidence: PMID 14770309, 14770310

202. transport of alanine and glycine (cytosol to extracellular) (MAR05587)
   alanine [cytosol] + glycine [extracellular] + Na+ [extracellular] -> alanine [extracellular] + glycine [cytosol] + Na+ [cytosol]
   Genes: SLC7A6 or SLC7A5
   Evidence: PMID 14770309, 14770310

203. transport of alanine and glutamine (cytosol to extracellular) (MAR05603)
   alanine [extracellular] + glutamine [cytosol] + Na+ [extracellular] -> alanine [cytosol] + glutamine [extracellular] + Na+ [cytosol]
   Genes: SLC7A6 or SLC1A5
   Evidence: PMID 14770309, 14770310

204. transport of alanine and glutamine (cytosol to extracellular) (MAR05618)
   alanine [cytosol] + glutamine [extracellular] + Na+ [extracellular] -> alanine [extracellular] + glutamine [cytosol] + Na+ [cytosol]
   Genes: SLC1A5
   Evidence: PMID 14770309, 14770310

205. transport of alanine and serine (cytosol to extracellular) (MAR05604)
   alanine [extracellular] + Na+ [extracellular] + serine [cytosol] -> alanine [cytosol] + Na+ [cytosol] + serine [extracellular]
   Genes: SLC1A5 or SLC1A4
   Evidence: PMID 14770309, 14770310

206. transport of alanine and serine (cytosol to extracellular) (MAR05633)
   alanine [cytosol] + Na+ [extracellular] + serine [extracellular] -> alanine [extracellular] + Na+ [cytosol] + serine [cytosol]
   Genes: SLC1A5 or SLC1A4
   Evidence: PMID 14770309, 14770310

207. transport of alanine and methionine (cytosol to extracellular) (MAR05605)
   alanine [extracellular] + methionine [cytosol] + Na+ [extracellular] -> alanine [cytosol] + methionine [extracellular] + Na+ [cytosol]
   Genes: SLC7A5
   Evidence: PMID 14770309, 14770310

208. transport of alanine and methionine (cytosol to extracellular) (MAR05648)
   alanine [cytosol] + methionine [extracellular] + Na+ [extracellular] -> alanine [extracellular] + methionine [cytosol] + Na+ [cytosol]
   Genes: SLC7A5
   Evidence: PMID 14770309, 14770310

209. transport of alanine and tryptophan (cytosol to extracellular) (MAR05606)
   alanine [extracellular] + Na+ [extracellular] + tryptophan [cytosol] -> alanine [cytosol] + Na+ [cytosol] + tryptophan [extracellular]
   Genes: SLC7A5
   Evidence: PMID 14770309, 14770310

210. transport of alanine and tryptophan (cytosol to extracellular) (MAR05663)
   alanine [cytosol] + Na+ [extracellular] + tryptophan [extracellular] -> alanine [extracellular] + Na+ [cytosol] + tryptophan [cytosol]
   Genes: SLC7A6 or SLC7A5
   Evidence: PMID 14770309, 14770310

211. transport of alanine and phenylalanine (cytosol to extracellular) (MAR05607)
   alanine [extracellular] + Na+ [extracellular] + phenylalanine [cytosol] -> alanine [cytosol] + Na+ [cytosol] + phenylalanine [extracellular]
   Genes: SLC7A5
   Evidence: PMID 14770309, 14770310

212. transport of alanine and phenylalanine (cytosol to extracellular) (MAR05678)
   alanine [cytosol] + Na+ [extracellular] + phenylalanine [extracellular] -> alanine [extracellular] + Na+ [cytosol] + phenylalanine [cytosol]
   Genes: SLC7A6
   Evidence: PMID 14770309, 14770310

213. transport of alanine and tyrosine (cytosol to extracellular) (MAR05608)
   alanine [extracellular] + Na+ [extracellular] + tyrosine [cytosol] -> alanine [cytosol] + Na+ [cytosol] + tyrosine [extracellular]
   Genes: SLC7A5
   Evidence: PMID 14770309, 14770310

214. transport of alanine and tyrosine (cytosol to extracellular) (MAR05693)
   alanine [cytosol] + Na+ [extracellular] + tyrosine [extracellular] -> alanine [extracellular] + Na+ [cytosol] + tyrosine [cytosol]
   Evidence: PMID 14770309, 14770310

215. transport of alanine and cysteine (cytosol to extracellular) (MAR05609)
   alanine [extracellular] + cysteine [cytosol] + Na+ [extracellular] -> alanine [cytosol] + cysteine [extracellular] + Na+ [cytosol]
   Genes: SLC1A5 or SLC1A4
   Evidence: PMID 14770309, 14770310

216. transport of alanine and cysteine (cytosol to extracellular) (MAR05708)
   alanine [cytosol] + cysteine [extracellular] + Na+ [extracellular] -> alanine [extracellular] + cysteine [cytosol] + Na+ [cytosol]
   Genes: SLC1A4
   Evidence: PMID 14770309, 14770310

217. transport of alanine and leucine (cytosol to extracellular) (MAR05610)
   alanine [extracellular] + leucine [cytosol] + Na+ [extracellular] -> alanine [cytosol] + leucine [extracellular] + Na+ [cytosol]
   Genes: SLC7A5
   Evidence: PMID 14770309, 14770310

218. transport of alanine and leucine (cytosol to extracellular) (MAR05723)
   alanine [cytosol] + leucine [extracellular] + Na+ [extracellular] -> alanine [extracellular] + leucine [cytosol] + Na+ [cytosol]
   Evidence: PMID 14770309, 14770310

219. transport of alanine and proline (cytosol to extracellular) (MAR05611)
   alanine [extracellular] + Na+ [extracellular] + proline [cytosol] -> alanine [cytosol] + Na+ [cytosol] + proline [extracellular]
   Genes: SLC7A5
   Evidence: PMID 14770309, 14770310

220. transport of alanine and asparagine (cytosol to extracellular) (MAR05753)
   alanine [cytosol] + asparagine [extracellular] + Na+ [extracellular] -> alanine [extracellular] + asparagine [cytosol] + Na+ [cytosol]
   Genes: SLC1A5
   Evidence: PMID 14770309, 14770310

221. transport of alanine and asparagine (cytosol to extracellular) (MAR05612)
   alanine [extracellular] + asparagine [cytosol] + Na+ [extracellular] -> alanine [cytosol] + asparagine [extracellular] + Na+ [cytosol]
   Genes: SLC1A5
   Evidence: PMID 14770309, 14770310

222. transport of alanine and valine (cytosol to extracellular) (MAR05768)
   alanine [cytosol] + Na+ [extracellular] + valine [extracellular] -> alanine [extracellular] + Na+ [cytosol] + valine [cytosol]
   Genes: SLC7A6
   Evidence: PMID 14770309, 14770310

223. transport of alanine and valine (cytosol to extracellular) (MAR05613)
   alanine [extracellular] + Na+ [extracellular] + valine [cytosol] -> alanine [cytosol] + Na+ [cytosol] + valine [extracellular]
   Evidence: PMID 14770309, 14770310

224. transport of alanine and threonine (cytosol to extracellular) (MAR05783)
   alanine [cytosol] + Na+ [extracellular] + threonine [extracellular] -> alanine [extracellular] + Na+ [cytosol] + threonine [cytosol]
   Genes: SLC1A5 or SLC1A4
   Evidence: PMID 14770309, 14770310

225. transport of alanine and threonine (cytosol to extracellular) (MAR05614)
   alanine [extracellular] + Na+ [extracellular] + threonine [cytosol] -> alanine [cytosol] + Na+ [cytosol] + threonine [extracellular]
   Genes: SLC7A6 or SLC1A5 or SLC1A4
   Evidence: PMID 14770309, 14770310

226. transport of alanine and lysine (cytosol to extracellular) (MAR05908)
   alanine [cytosol] + lysine [extracellular] -> alanine [extracellular] + lysine [cytosol]
   Genes: SLC7A9 and SLC7A6 and SLC3A1
   Evidence: PMID 14770309, 14770310

227. transport of alanine and homoserine (cytosol to extracellular) (MAR05615)
   alanine [extracellular] + homoserine [cytosol] + Na+ [extracellular] -> alanine [cytosol] + homoserine [extracellular] + Na+ [cytosol]
   Genes: SLC7A5
   Evidence: PMID 14770309, 14770310

228. transport of alanine and arginine (cytosol to extracellular) (MAR05924)
   alanine [cytosol] + arginine [extracellular] -> alanine [extracellular] + arginine [cytosol]
   Genes: SLC7A9 and SLC7A6 and SLC3A1
   Evidence: PMID 14770309, 14770310

229. transport of alanine and isoleucine (cytosol to extracellular) (MAR05616)
   alanine [extracellular] + isoleucine [cytosol] + Na+ [extracellular] -> alanine [cytosol] + isoleucine [extracellular] + Na+ [cytosol]
   Genes: SLC7A5
   Evidence: PMID 14770309, 14770310

230. transport of alanine and ornithine (cytosol to extracellular) (MAR05940)
   alanine [cytosol] + ornithine [extracellular] -> alanine [extracellular] + ornithine [cytosol]
   Genes: SLC7A9 and SLC7A6 and SLC3A1
   Evidence: PMID 14770309, 14770310

231. transport of alanine and lysine (cytosol to extracellular) (MAR05832)
   alanine [extracellular] + lysine [cytosol] + Na+ [extracellular] -> alanine [cytosol] + lysine [extracellular] + Na+ [cytosol]
   Genes: SLC7A6
   Evidence: PMID 14770309, 14770310

232. transport of alanine and histidine (cytosol to extracellular) (MAR05956)
   alanine [cytosol] + histidine [extracellular] -> alanine [extracellular] + histidine [cytosol]
   Genes: SLC7A9 and SLC7A6 and SLC3A1
   Evidence: PMID 14770309, 14770310

233. transport of alanine and arginine (cytosol to extracellular) (MAR05833)
   alanine [extracellular] + arginine [cytosol] + Na+ [extracellular] -> alanine [cytosol] + arginine [extracellular] + Na+ [cytosol]
   Genes: SLC7A6
   Evidence: PMID 14770309, 14770310

234. transport of alanine and citrulline (cytosol to extracellular) (MAR05972)
   alanine [cytosol] + citrulline [extracellular] -> alanine [extracellular] + citrulline [cytosol]
   Genes: SLC7A9 and SLC7A6 and SLC3A1
   Evidence: PMID 14770309, 14770310

235. transport of alanine and ornithine (cytosol to extracellular) (MAR05834)
   alanine [extracellular] + Na+ [extracellular] + ornithine [cytosol] -> alanine [cytosol] + Na+ [cytosol] + ornithine [extracellular]
   Genes: SLC7A6
   Evidence: PMID 14770309, 14770310

236. Transport of L-Cystine (L-Alanine antiport) by B0, +At Transporter (MAR06891)
   alanine [cytosol] + cystine [extracellular] -> alanine [extracellular] + cystine [cytosol]
   Genes: SLC7A9 and SLC3A1
   Evidence: PMID 10958334, 19184091, 18195088, 11546643

237. transport of alanine and histidine (cytosol to extracellular) (MAR05835)
   alanine [extracellular] + histidine [cytosol] + Na+ [extracellular] -> alanine [cytosol] + histidine [extracellular] + Na+ [cytosol]
   Genes: SLC7A6
   Evidence: PMID 14770309, 14770310

238. transport of histidine (cytosol to extracellular) (MAR05070)
   histidine [cytosol] <-> histidine [extracellular]
   Genes: (SLC7A8 and SLC3A2) or SLC7A2 or SLC7A5 or SLC36A1 or SLC7A7 or SLC7A3
   Evidence: PMID 14770310, 11004451, 15465786, 16082501, 17466261, 7718542, 10049700, 10072483, 10391915, 10574970, 11311135, 11389679, 11557028, 11564694, 11742812, 11827462, 12117417, 12824232, 14574404, 7690540, 9751058, 9759917, 12883891, 16288981, 1904693, 4424190, 6432599, 9868191

239. transport of histidine (cytosol to extracellular) (MAR05333)
   histidine [extracellular] + Na+ [extracellular] -> histidine [cytosol] + Na+ [cytosol]
   Genes: SLC38A2 or SLC38A4
   Evidence: PMID 10823827, 12845534

240. transport of histidine and lysine (cytosol to extracellular) (MAR05580)
   histidine [cytosol] + lysine [extracellular] <-> histidine [extracellular] + lysine [cytosol]
   Genes: SLC7A6 or SLC7A5
   Evidence: PMID 14770309, 14770310

241. transport of histidine (cytosol to extracellular) (MAR05335)
   H+ [cytosol] + histidine [extracellular] + 2 Na+ [extracellular] -> H+ [extracellular] + histidine [cytosol] + 2 Na+ [cytosol]
   Genes: SLC38A3

242. transport of arginine and histidine (cytosol to extracellular) (MAR05583)
   arginine [cytosol] + histidine [extracellular] <-> arginine [extracellular] + histidine [cytosol]
   Genes: SLC7A6 or SLC7A5
   Evidence: PMID 14770309, 14770310

243. transport of arginine (cytosol to extracellular) (MAR05068)
   arginine [extracellular] -> arginine [cytosol]
   Genes: SLC7A2 or SLC38A4 or SLC7A1 or SLC7A3
   Evidence: PMID 17466261, 7718542, 10049700, 10072483, 10391915, 10574970, 11004451, 11311135, 11389679, 11557028, 11564694, 11742812, 11827462, 12117417, 12824232, 14574404, 14770310, 7690540, 9751058, 9759917, 12883891, 16288981, 1904693, 4424190, 6432599, 9868191, 15465786, 16082501

244. Arginine Mitochondrial Transport via Ornithine Carrier (MAR00079), EC 4.3.2.1
   arginine [cytosol] + H+ [mitochondria] <-> arginine [mitochondria] + H+ [cytosol]
   Genes: SLC25A15 or SLC25A2
   Evidence: PMID 14598172, 8132483

245. transport of arginine and lysine (cytosol to mitochondria) (MAR06300)
   arginine [mitochondria] + H+ [inner mitochondria] + lysine [cytosol] -> arginine [cytosol] + H+ [mitochondria] + lysine [mitochondria]
   Genes: SLC25A2
   Evidence: PMID 14598172

246. transport of arginine and lysine (cytosol to extracellular) (MAR05578)
   arginine [cytosol] + lysine [extracellular] <-> arginine [extracellular] + lysine [cytosol]
   Genes: SLC7A6 or SLC7A5 or SLC3A2
   Evidence: PMID 14770309, 14770310

247. transport of arginine and ornithine (cytosol to extracellular) (MAR05582)
   arginine [cytosol] + ornithine [extracellular] <-> arginine [extracellular] + ornithine [cytosol]
   Genes: SLC7A6 or SLC7A5
   Evidence: PMID 14770309, 14770310

248. transport of arginine and citrulline (cytosol to extracellular) (MAR05584)
   arginine [cytosol] + citrulline [extracellular] <-> arginine [extracellular] + citrulline [cytosol]
   Genes: SLC7A6 or SLC7A5
   Evidence: PMID 14770309, 14770310

249. transport of arginine and glycine (cytosol to extracellular) (MAR05923)
   arginine [extracellular] + glycine [cytosol] -> arginine [cytosol] + glycine [extracellular]
   Genes: SLC7A9 and SLC7A6 and SLC3A1
   Evidence: PMID 14770309, 14770310

250. transport of arginine and glycine (cytosol to extracellular) (MAR05828)
   arginine [cytosol] + glycine [extracellular] + Na+ [extracellular] -> arginine [extracellular] + glycine [cytosol] + Na+ [cytosol]
   Genes: SLC7A6
   Evidence: PMID 14770309, 14770310

251. transport of arginine and glutamine (cytosol to extracellular) (MAR05925)
   arginine [extracellular] + glutamine [cytosol] -> arginine [cytosol] + glutamine [extracellular]
   Genes: SLC7A9 and SLC7A6 and SLC3A1
   Evidence: PMID 14770309, 14770310

252. transport of arginine and glutamine (cytosol to extracellular) (MAR05838)
   arginine [cytosol] + glutamine [extracellular] + Na+ [extracellular] -> arginine [extracellular] + glutamine [cytosol] + Na+ [cytosol]
   Genes: SLC7A6
   Evidence: PMID 14770309, 14770310

253. transport of arginine and serine (cytosol to extracellular) (MAR05926)
   arginine [extracellular] + serine [cytosol] -> arginine [cytosol] + serine [extracellular]
   Genes: SLC7A9 and SLC7A6 and SLC3A1
   Evidence: PMID 14770309, 14770310

254. transport of arginine and serine (cytosol to extracellular) (MAR05843)
   arginine [cytosol] + Na+ [extracellular] + serine [extracellular] -> arginine [extracellular] + Na+ [cytosol] + serine [cytosol]
   Genes: SLC7A6
   Evidence: PMID 14770309, 14770310

255. transport of arginine and methionine (cytosol to extracellular) (MAR05927)
   arginine [extracellular] + methionine [cytosol] -> arginine [cytosol] + methionine [extracellular]
   Genes: SLC7A9 and SLC7A6 and SLC3A1
   Evidence: PMID 14770309, 14770310

256. transport of arginine and methionine (cytosol to extracellular) (MAR05848)
   arginine [cytosol] + methionine [extracellular] + Na+ [extracellular] -> arginine [extracellular] + methionine [cytosol] + Na+ [cytosol]
   Genes: SLC7A6
   Evidence: PMID 14770309, 14770310

257. transport of arginine and tryptophan (cytosol to extracellular) (MAR05928)
   arginine [extracellular] + tryptophan [cytosol] -> arginine [cytosol] + tryptophan [extracellular]
   Genes: SLC7A9 and SLC7A6 and SLC3A1
   Evidence: PMID 14770309, 14770310

258. transport of arginine and tryptophan (cytosol to extracellular) (MAR05853)
   arginine [cytosol] + Na+ [extracellular] + tryptophan [extracellular] -> arginine [extracellular] + Na+ [cytosol] + tryptophan [cytosol]
   Genes: SLC7A6
   Evidence: PMID 14770309, 14770310

259. transport of arginine and phenylalanine (cytosol to extracellular) (MAR05929)
   arginine [extracellular] + phenylalanine [cytosol] -> arginine [cytosol] + phenylalanine [extracellular]
   Genes: SLC7A9 and SLC7A6 and SLC3A1
   Evidence: PMID 14770309, 14770310

260. transport of arginine and phenylalanine (cytosol to extracellular) (MAR05858)
   arginine [cytosol] + Na+ [extracellular] + phenylalanine [extracellular] -> arginine [extracellular] + Na+ [cytosol] + phenylalanine [cytosol]
   Genes: SLC7A6
   Evidence: PMID 14770309, 14770310

261. transport of arginine and tyrosine (cytosol to extracellular) (MAR05930)
   arginine [extracellular] + tyrosine [cytosol] -> arginine [cytosol] + tyrosine [extracellular]
   Genes: SLC7A9 and SLC7A6 and SLC3A1
   Evidence: PMID 14770309, 14770310

262. transport of arginine and tyrosine (cytosol to extracellular) (MAR05863)
   arginine [cytosol] + Na+ [extracellular] + tyrosine [extracellular] -> arginine [extracellular] + Na+ [cytosol] + tyrosine [cytosol]
   Genes: SLC7A6
   Evidence: PMID 14770309, 14770310

263. transport of arginine and cysteine (cytosol to extracellular) (MAR05931)
   arginine [extracellular] + cysteine [cytosol] -> arginine [cytosol] + cysteine [extracellular]
   Genes: SLC7A9 and SLC7A6 and SLC3A1
   Evidence: PMID 14770309, 14770310

264. transport of arginine and cysteine (cytosol to extracellular) (MAR05868)
   arginine [cytosol] + cysteine [extracellular] + Na+ [extracellular] -> arginine [extracellular] + cysteine [cytosol] + Na+ [cytosol]
   Genes: SLC7A6
   Evidence: PMID 14770309, 14770310

265. transport of arginine and leucine (cytosol to extracellular) (MAR05932)
   arginine [extracellular] + leucine [cytosol] -> arginine [cytosol] + leucine [extracellular]
   Genes: SLC7A9 and SLC7A6 and SLC3A1
   Evidence: PMID 14770309, 14770310

266. transport of arginine and leucine (cytosol to extracellular) (MAR05873)
   arginine [cytosol] + leucine [extracellular] + Na+ [extracellular] -> arginine [extracellular] + leucine [cytosol] + Na+ [cytosol]
   Genes: SLC7A6 or SLC7A7 or SLC3A2
   Evidence: PMID 14770309, 14770310

267. transport of arginine and proline (cytosol to extracellular) (MAR05933)
   arginine [extracellular] + proline [cytosol] -> arginine [cytosol] + proline [extracellular]
   Genes: SLC7A9 and SLC7A6 and SLC3A1
   Evidence: PMID 14770309, 14770310

268. transport of arginine and proline (cytosol to extracellular) (MAR05878)
   arginine [cytosol] + Na+ [extracellular] + proline [extracellular] -> arginine [extracellular] + Na+ [cytosol] + proline [cytosol]
   Genes: SLC7A6
   Evidence: PMID 14770309, 14770310

269. transport of arginine and asparagine (cytosol to extracellular) (MAR05934)
   arginine [extracellular] + asparagine [cytosol] -> arginine [cytosol] + asparagine [extracellular]
   Genes: SLC7A9 and SLC7A6 and SLC3A1
   Evidence: PMID 14770309, 14770310

270. transport of arginine and asparagine (cytosol to extracellular) (MAR05883)
   arginine [cytosol] + asparagine [extracellular] + Na+ [extracellular] -> arginine [extracellular] + asparagine [cytosol] + Na+ [cytosol]
   Genes: SLC7A6
   Evidence: PMID 14770309, 14770310

271. transport of arginine and valine (cytosol to extracellular) (MAR05935)
   arginine [extracellular] + valine [cytosol] -> arginine [cytosol] + valine [extracellular]
   Genes: SLC7A9 and SLC7A6 and SLC3A1
   Evidence: PMID 14770309, 14770310

272. transport of arginine and valine (cytosol to extracellular) (MAR05888)
   arginine [cytosol] + Na+ [extracellular] + valine [extracellular] -> arginine [extracellular] + Na+ [cytosol] + valine [cytosol]
   Genes: SLC7A6
   Evidence: PMID 14770309, 14770310

273. transport of arginine and threonine (cytosol to extracellular) (MAR05936)
   arginine [extracellular] + threonine [cytosol] -> arginine [cytosol] + threonine [extracellular]
   Genes: SLC7A9 and SLC7A6 and SLC3A1
   Evidence: PMID 14770309, 14770310

274. transport of arginine and threonine (cytosol to extracellular) (MAR05893)
   arginine [cytosol] + Na+ [extracellular] + threonine [extracellular] -> arginine [extracellular] + Na+ [cytosol] + threonine [cytosol]
   Genes: SLC7A6
   Evidence: PMID 14770309, 14770310

275. transport of arginine and homoserine (cytosol to extracellular) (MAR05937)
   arginine [extracellular] + homoserine [cytosol] -> arginine [cytosol] + homoserine [extracellular]
   Genes: SLC7A9 and SLC7A6 and SLC3A1
   Evidence: PMID 14770309, 14770310

276. transport of arginine and homoserine (cytosol to extracellular) (MAR05898)
   arginine [cytosol] + homoserine [extracellular] + Na+ [extracellular] -> arginine [extracellular] + homoserine [cytosol] + Na+ [cytosol]
   Genes: SLC7A6
   Evidence: PMID 14770309, 14770310

277. transport of arginine and isoleucine (cytosol to extracellular) (MAR05938)
   arginine [extracellular] + isoleucine [cytosol] -> arginine [cytosol] + isoleucine [extracellular]
   Genes: SLC7A9 and SLC7A6 and SLC3A1
   Evidence: PMID 14770309, 14770310

278. transport of arginine and isoleucine (cytosol to extracellular) (MAR05903)
   arginine [cytosol] + isoleucine [extracellular] + Na+ [extracellular] -> arginine [extracellular] + isoleucine [cytosol] + Na+ [cytosol]
   Genes: SLC7A6
   Evidence: PMID 14770309, 14770310

279. transport of arginine (cytosol to extracellular) (MAR08629)
   arginine [extracellular] + Na+ [extracellular] -> arginine [cytosol] + Na+ [cytosol]

280. transport of arginine and lysine (cytosol to mitochondria) (MAR06299)
   arginine [cytosol] + H+ [inner mitochondria] + lysine [mitochondria] -> arginine [mitochondria] + H+ [mitochondria] + lysine [cytosol]
   Genes: SLC25A2
   Evidence: PMID 14598172

281. transport of arginine and ornithine (cytosol to mitochondria) (MAR06307)
   arginine [mitochondria] + H+ [inner mitochondria] + ornithine [cytosol] -> arginine [cytosol] + H+ [mitochondria] + ornithine [mitochondria]
   Genes: SLC25A15 or SLC25A2
   Evidence: PMID 14598172

282. transport of arginine and ornithine (cytosol to mitochondria) (MAR06308)
   arginine [cytosol] + H+ [inner mitochondria] + ornithine [mitochondria] -> arginine [mitochondria] + H+ [mitochondria] + ornithine [cytosol]
   Genes: SLC25A15 or SLC25A2
   Evidence: PMID 14598172